Other glycan degradation - Devosia sp. I507
KEGG pathway dei00511
Organism: Devosia sp. I507 (Prokaryotes > Bacteria > Alphaproteobacteria > Devosia)
The steps and any description are KEGG's general ones. This genome's genes are matched to them by orthology.
Class: Metabolism > Glycan biosynthesis and metabolism

[Genes]
* C4375_04740: beta-galactosidase [K01190; EC 3.2.1.23]
* C4375_01745: alpha-mannosidase [K01191; EC 3.2.1.24]
* C4375_12165: alpha-mannosidase [K01191; EC 3.2.1.24]
* C4375_01175: beta-mannosidase [K01192; EC 3.2.1.25]
* C4375_10530: alpha-L-fucosidase [K01206; EC 3.2.1.51]
* C4375_05300: beta-N-acetylhexosaminidase [K12373; EC 3.2.1.52]
